Cardiolipin Biosynthesis CL(14:0/16:1(9Z)/20:3(11Z,14Z,17Z)/18:0) (SMP0628775)

Organism: Rattus norvegicus
Category: Metabolite Pathway / Metabolic
Propagated by homology from SMP0200222

Summary:
Cardiolipin (CL) is an important component of the inner mitochondrial membrane where it constitutes about 20% of the total lipid composition. It is essential for the optimal function of numerous enzymes that are involved in mitochondrial energy metabolism (Wikipedia). Cardiolipin biosynthesis occurs mainly in the mitochondria, but there also exists an alternative synthesis route for CDP-diacylglycerol that takes place in the endoplasmic reticulum. This second route may supplement this pathway. All membrane-localized enzymes are coloured dark green in the image. First, dihydroxyacetone phosphate (or glycerone phosphate) from glycolysis is used by the cytosolic enzyme glycerol-3-phosphate dehydrogenase [NAD(+)] to synthesize sn-glycerol 3-phosphate. Second, the mitochondrial outer membrane enzyme glycerol-3-phosphate acyltransferase esterifies an acyl-group to the sn-1 position of sn-glycerol 3-phosphate to form 1-acyl-sn-glycerol 3-phosphate (lysophosphatidic acid or LPA). Third, the enzyme 1-acyl-sn-glycerol-3-phosphate acyltransferase converts LPA into phosphatidic acid (PA or 1,2-diacyl-sn-glycerol 3-phosphate) by esterifying an acyl-group to the sn-2 position of the glycerol backbone. PA is then transferred to the inner mitochondrial membrane to continue cardiolipin synthesis. Fourth, magnesium-dependent phosphatidate cytidylyltransferase catalyzes the conversion of PA into CDP-diacylglycerol. Fifth, CDP-diacylglycerol--glycerol-3-phosphate 3-phosphatidyltransferase synthesizes phosphatidylglycerophosphate (PGP). Sixth, phosphatidylglycerophosphatase and protein-tyrosine phosphatase dephosphorylates PGP to form phosphatidylglycerol (PG). Last, cardiolipin synthase catalyzes the synthesis of cardiolipin by transferring a phosphatidyl group from a second CDP-diacylglycerol to PG. It requires a divalent metal cation cofactor.

References:
PMID 15057822, PMID 22673903, PMID 15489334, PMID 15632090